Streptococcus_ratti_FA-1-DSM_20564_RAST_fbamodel_SEED_model (opencobra/COBRA.papers): Nicotinate and nicotinamide metabolism
Organism: Streptococcus ratti
9 reactions and 8 genes.
The model file names no subsystems; reactions are grouped by the subsystem or pathway that their identifiers have in BiGG, VMH, KEGG or MetaCyc, so a group may be only a fragment of its pathway.

1. ATP:NAD+ 2'-phosphotransferase (rxn00077_c0), EC 2.7.1.23
   ATP + NAD <-> NADP + ADP + H+  (cytosol_0)
   Genes: Streptococcus_ratti_FA-1-DSM_20564.RAST.CDS.1013

2. Nicotinate D-ribonucleotide phosphohydrolase (rxn02400_c0), EC 3.1.3.5
   H2O + Nicotinate ribonucleotide -> Phosphate + Nicotinate D-ribonucleoside  (cytosol_0)
   Genes: Streptococcus_ratti_FA-1-DSM_20564.RAST.CDS.1180

3. Nicotinate D-ribonucleoside:orthophosphate ribosyltransferase (rxn01647_c0), EC 2.4.2.1
   Phosphate + Nicotinate D-ribonucleoside <-> H+ + Niacin + Ribose 1-phosphate  (cytosol_0)
   Genes: Streptococcus_ratti_FA-1-DSM_20564.RAST.CDS.1209 or Streptococcus_ratti_FA-1-DSM_20564.RAST.CDS.1204

4. Nicotinate D ribonucleotide diphosphate phosphoribosyltransferase (rxn01265_c0), EC 2.4.2.11
   PPi + Nicotinate ribonucleotide <-> PRPP + Niacin  (cytosol_0)
   Genes: Streptococcus_ratti_FA-1-DSM_20564.RAST.CDS.116

5. N-Ribosylnicotinamide:orthophosphate ribosyltransferase (rxn01646_c0), EC 2.4.2.1
   Phosphate + N-Ribosylnicotinamide <-> H+ + Nicotinamide + Ribose 1-phosphate  (cytosol_0)
   Genes: (Streptococcus_ratti_FA-1-DSM_20564.RAST.CDS.1209 or Streptococcus_ratti_FA-1-DSM_20564.RAST.CDS.1204) or Streptococcus_ratti_FA-1-DSM_20564.RAST.CDS.1209

6. Nicotinamide amidohydrolase (rxn00938_c0), EC 3.5.1.19, 3.5.1.4
   H2O + Nicotinamide -> NH3 + Niacin  (cytosol_0)
   Genes: Streptococcus_ratti_FA-1-DSM_20564.RAST.CDS.178

7. Nicotinamide ribonucleotide phosphohydrolase (rxn01670_c0), EC 3.1.3.5
   H2O + Nicotinamide ribonucleotide -> Phosphate + N-Ribosylnicotinamide  (cytosol_0)
   Genes: Streptococcus_ratti_FA-1-DSM_20564.RAST.CDS.1180

8. ATP:nicotinamide-nucleotide adenylyltransferase (rxn02155_c0), EC 2.7.7.1, 2.7.7.18
   ATP + Nicotinate ribonucleotide <-> PPi + Deamido-NAD  (cytosol_0)
   Genes: Streptococcus_ratti_FA-1-DSM_20564.RAST.CDS.167

9. deamido NAD plus ammonia ligase AMP forming (rxn00138_c0), EC 6.3.1.5, 6.3.5.1
   ATP + NH3 + Deamido-NAD -> NAD + PPi + AMP + 2 H+  (cytosol_0)
   Genes: Streptococcus_ratti_FA-1-DSM_20564.RAST.CDS.117

Genes: Streptococcus_ratti_FA-1-DSM_20564.RAST.CDS.1013, Streptococcus_ratti_FA-1-DSM_20564.RAST.CDS.1180, Streptococcus_ratti_FA-1-DSM_20564.RAST.CDS.178, Streptococcus_ratti_FA-1-DSM_20564.RAST.CDS.167, Streptococcus_ratti_FA-1-DSM_20564.RAST.CDS.1209, Streptococcus_ratti_FA-1-DSM_20564.RAST.CDS.1204, Streptococcus_ratti_FA-1-DSM_20564.RAST.CDS.116, Streptococcus_ratti_FA-1-DSM_20564.RAST.CDS.117